C3M06 (sirno/niche_expansion_data): Fatty Acid Degradation
Organism: an organism or community that the file does not name
3 reactions and 5 genes.
The model file names no subsystems; reactions are grouped by the subsystem or pathway that their identifiers have in BiGG, VMH, KEGG or MetaCyc, so a group may be only a fragment of its pathway.

reaction | equation | compartment | EC | gene rule | PMID
ACOAD1: Acyl-CoA dehydrogenase (butanoyl-CoA) | Crotonoyl-CoA + H+ + NADH => Butanoyl-CoA + NAD+ | cytosol | 1.3.99.2 | SEED_fig_6666666_289278_peg_1642 | -
ACOAD2: Acyl-CoA dehydrogenase (hexanoyl-CoA) | H+ + Trans-Hex-2-enoyl-CoA + NADH => Hexanoyl-CoA (n-C6:0CoA) + NAD+ | cytosol | 1.3.1.44 | SEED_fig_6666666_289278_peg_1642 | -
FACOAL140: Fatty acid  CoA ligase  tetradecanoate | ATP + CoA + Tetradecanoate (n-C14:0) => AMP + Diphosphate + Tetradecanoyl-CoA (n-C14:0CoA) | cytosol | - | SEED_fig_6666666_289278_peg_2931 or SEED_fig_6666666_289278_peg_3953 or SEED_fig_6666666_289278_peg_4445 or SEED_fig_6666666_289278_peg_707 | -